Transport reactions in Homo sapiens (part 3 of 21)
Subsystem of blankName (saracardoso/Metabolic_Models), a genome-scale metabolic model of Homo sapiens. It holds 4034 reactions and 586 genes.

313. Bile salt transport (hyocholic acid) (MAR12265)
   Hyocholic acid; gamma-Muricholate [cytosol] → Hyocholic acid; gamma-Muricholate [endoplasmic reticulum]
   Evidence: PMID 15975683 Closed in the default model.

314. Coprostanol ABC bile acid transporter (MAR12184)
   ATP [cytosol] + H2O [cytosol] + Coprostanol [cytosol] → ADP [cytosol] + H+ [cytosol] + Pi [cytosol] + Coprostanol [extracellular]
   Genes: ABCC2 or ABCB11 or ABCC3 or ABCC4
   Evidence: PMID 25210150, 26579438, 23506869

315. Coprostanol transport via sodium cotransport (MAR12186)
   2 Na+ [extracellular] + Coprostanol [extracellular] → 2 Na+ [cytosol] + Coprostanol [cytosol]
   Genes: SLC10A1 or SLC10A2
   Evidence: PMID 25210150, 26579438 Closed in the default model.

316. Transport of Bile Acid, Sulfochenodeoxycholate, Active Transport (MAR10454)
   ATP [cytosol] + H2O [cytosol] + sulfochenodeoxycholate [cytosol] → ADP [cytosol] + H+ [cytosol] + Pi [cytosol] + sulfochenodeoxycholate [extracellular]
   Genes: ABCC2 or ABCC3 or ABCG2 or ABCC4
   Evidence: PMID 19498215 Closed in the default model.

317. MAR05439
   2 Na+ [extracellular] + sulfochenodeoxycholate [extracellular] → 2 Na+ [cytosol] + sulfochenodeoxycholate [cytosol]
   Genes: SLC10A1 or SLC10A2
   Evidence: PMID 11076396, 11819755, 17404808, 6384004 Closed in the default model.

318. MAR06092
   glutathionyl-leukotriene C4 [cytosol] + HCO3- [cytosol] + sulfochenodeoxycholate [extracellular] → glutathionyl-leukotriene C4 [extracellular] + HCO3- [extracellular] + sulfochenodeoxycholate [cytosol]
   Genes: SLCO1A2 and SLCO1B3
   Evidence: PMID 11076394, 11076396, 14579113 Closed in the default model.

319. MAR06093
   HCO3- [cytosol] + S-glutathionyl-2-4-dinitrobenzene [cytosol] + sulfochenodeoxycholate [extracellular] → HCO3- [extracellular] + S-glutathionyl-2-4-dinitrobenzene [extracellular] + sulfochenodeoxycholate [cytosol]
   Genes: SLCO1A2 and SLCO1B3
   Evidence: PMID 11076394, 11076396, 14579113 Closed in the default model.

320. MAR06094
   HCO3- [cytosol] + S-glutathionyl-ethacrynic acid [cytosol] + sulfochenodeoxycholate [extracellular] → HCO3- [extracellular] + S-glutathionyl-ethacrynic acid [extracellular] + sulfochenodeoxycholate [cytosol]
   Genes: SLCO1A2 and SLCO1B3
   Evidence: PMID 11076394, 11076396, 14579113 Closed in the default model.

321. 7-Dehydrocholic acid ABC bile acid transporter (MAR12164)
   ATP [cytosol] + H2O [cytosol] + 7-Dehydrocholic acid; 7-Oxodeoxycholic acid; 7oxo-3alpha,12alpha-Dihydroxy-5beta-cholan-24-oic acid [cytosol] → ADP [cytosol] + H+ [cytosol] + Pi [cytosol] + 7-Dehydrocholic acid; 7-Oxodeoxycholic acid; 7oxo-3alpha,12alpha-Dihydroxy-5beta-cholan-24-oic acid [extracellular]
   Genes: ABCC2 or ABCB11 or ABCC3 or ABCC4
   Evidence: PMID 25210150, 26579438, 23506869

322. 7-Dehydrocholic acid transport via sodium cotransport (MAR12166)
   2 Na+ [extracellular] + 7-Dehydrocholic acid; 7-Oxodeoxycholic acid; 7oxo-3alpha,12alpha-Dihydroxy-5beta-cholan-24-oic acid [extracellular] → 2 Na+ [cytosol] + 7-Dehydrocholic acid; 7-Oxodeoxycholic acid; 7oxo-3alpha,12alpha-Dihydroxy-5beta-cholan-24-oic acid [cytosol]
   Genes: SLC10A1 or SLC10A2
   Evidence: PMID 25210150, 26579438 Closed in the default model.

323. 7-Dehydrochenodeoxycholic acid ABC bile acid transporter (MAR12161)
   ATP [cytosol] + H2O [cytosol] + 7-Dehydrochenodeoxycholic acid; 7oxo-3alpha-hydroxy-5beta-cholan-24-oic acid [cytosol] → ADP [cytosol] + H+ [cytosol] + Pi [cytosol] + 7-Dehydrochenodeoxycholic acid; 7oxo-3alpha-hydroxy-5beta-cholan-24-oic acid [extracellular]
   Genes: ABCC2 or ABCB11 or ABCC3 or ABCC4
   Evidence: PMID 25210150, 26579438, 23506869

324. 7-Dehydrochenodeoxycholic acid transport via sodium cotransport (MAR12163)
   2 Na+ [extracellular] + 7-Dehydrochenodeoxycholic acid; 7oxo-3alpha-hydroxy-5beta-cholan-24-oic acid [extracellular] → 2 Na+ [cytosol] + 7-Dehydrochenodeoxycholic acid; 7oxo-3alpha-hydroxy-5beta-cholan-24-oic acid [cytosol]
   Genes: SLC10A1 or SLC10A2
   Evidence: PMID 25210150, 26579438 Closed in the default model.

325. 3-dehydro-lithocholic acid ABC bile acid transporter (MAR12157)
   ATP [cytosol] + H2O [cytosol] + 3-dehydro-Lithocholate [cytosol] → ADP [cytosol] + H+ [cytosol] + Pi [cytosol] + 3-dehydro-Lithocholate [extracellular]
   Genes: ABCC2 or ABCB11 or ABCC3
   Evidence: PMID 25210150, 26579438

326. 3-dehydro-lithocholic acid transport via sodium cotransport (MAR12160)
   2 Na+ [extracellular] + 3-dehydro-Lithocholate [extracellular] → 2 Na+ [cytosol] + 3-dehydro-Lithocholate [cytosol]
   Genes: SLC10A1 or SLC10A2
   Evidence: PMID 25210150, 26579438 Closed in the default model.

327. 3-dehydro-deoxycholic acid ABC bile acid transporter (MAR12153)
   ATP [cytosol] + H2O [cytosol] + 3-dehydro-Deoxycholate [cytosol] → ADP [cytosol] + H+ [cytosol] + Pi [cytosol] + 3-dehydro-Deoxycholate [extracellular]
   Genes: ABCC2 or ABCB11 or ABCC3
   Evidence: PMID 25210150, 26579438

328. 3-dehydro-deoxycholic acid transport via sodium cotransport (MAR12156)
   2 Na+ [extracellular] + 3-dehydro-Deoxycholate [extracellular] → 2 Na+ [cytosol] + 3-dehydro-Deoxycholate [cytosol]
   Genes: SLC10A1 or SLC10A2
   Evidence: PMID 25210150, 26579438 Closed in the default model.

329. 3-Dehydrocholic acid  ABC bile acid transporter (MAR12150)
   ATP [cytosol] + H2O [cytosol] + 3-Dehydrocholic acid; 3oxo-7alpha,12alpha-Dihydroxy-5beta-cholan-24-oic acid [cytosol] → ADP [cytosol] + H+ [cytosol] + Pi [cytosol] + 3-Dehydrocholic acid; 3oxo-7alpha,12alpha-Dihydroxy-5beta-cholan-24-oic acid [extracellular]
   Genes: ABCC2 or ABCB11 or ABCC3 or ABCC4
   Evidence: PMID 25210150, 26579438, 23506869

330. 3-Dehydrocholic acid  transport via sodium cotransport (MAR12152)
   2 Na+ [extracellular] + 3-Dehydrocholic acid; 3oxo-7alpha,12alpha-Dihydroxy-5beta-cholan-24-oic acid [extracellular] → 2 Na+ [cytosol] + 3-Dehydrocholic acid; 3oxo-7alpha,12alpha-Dihydroxy-5beta-cholan-24-oic acid [cytosol]
   Genes: SLC10A1 or SLC10A2
   Evidence: PMID 25210150, 26579438 Closed in the default model.

331. 3-Dehydrochenodeoxycholic acid ABC bile acid transporter (MAR12147)
   ATP [cytosol] + H2O [cytosol] + 3-Dehydrochenodeoxychollyc acid; 7oxo-3alpha-hydroxy-5beta-cholan-24-oic acid [cytosol] → ADP [cytosol] + H+ [cytosol] + Pi [cytosol] + 3-Dehydrochenodeoxychollyc acid; 7oxo-3alpha-hydroxy-5beta-cholan-24-oic acid [extracellular]
   Genes: ABCC2 or ABCB11 or ABCC3 or ABCC4
   Evidence: PMID 25210150, 26579438, 23506869

332. 3-Dehydrochenodeoxycholic acid transport via sodium cotransport (MAR12149)
   2 Na+ [extracellular] + 3-Dehydrochenodeoxychollyc acid; 7oxo-3alpha-hydroxy-5beta-cholan-24-oic acid [extracellular] → 2 Na+ [cytosol] + 3-Dehydrochenodeoxychollyc acid; 7oxo-3alpha-hydroxy-5beta-cholan-24-oic acid [cytosol]
   Genes: SLC10A1 or SLC10A2
   Evidence: PMID 25210150, 26579438 Closed in the default model.

333. MAR06243
   serotonin [cytosol] → serotonin [extracellular]
   Genes: SLC22A2 or SLC22A3 or SLC29A4 or SLC22A1
   Evidence: PMID 12883891 Closed in the default model.

334. MAR06215
   GSH [cytosol] + HCO3- [cytosol] + serotonin [extracellular] → GSH [extracellular] + HCO3- [extracellular] + serotonin [cytosol]
   Genes: SLCO1A2 and SLCO1B3
   Evidence: PMID 14579113 Closed in the default model.

335. Serotonin Transport by Ent4 (MAR09905)
   H+ [extracellular] + serotonin [extracellular] ⇌ H+ [cytosol] + serotonin [cytosol]
   Genes: SLC29A4

336. MAR06244
   2 K+ [cytosol] + 2 Na+ [extracellular] + serotonin [extracellular] → 2 K+ [extracellular] + 2 Na+ [cytosol] + serotonin [cytosol]
   Genes: SLC6A4

337. MAR09612
   Na+ [extracellular] + serotonin [extracellular] → Na+ [cytosol] + serotonin [cytosol] Closed in the default model.

338. MAR01904
   acetylcholine [extracellular] + glutathionyl-leukotriene C4 [cytosol] + HCO3- [cytosol] → acetylcholine [cytosol] + glutathionyl-leukotriene C4 [extracellular] + HCO3- [extracellular]
   Genes: SLC7A9 or SLCO1A2 or SLCO1B3
   Evidence: PMID 14579113 Closed in the default model.

339. MAR06245
   acetylcholine [cytosol] → acetylcholine [extracellular]
   Genes: SLC22A2 or SLC22A3 or SLC22A1
   Evidence: PMID 12883891 Closed in the default model.

340. MAR01905
   acetylcholine [extracellular] + HCO3- [cytosol] + S-glutathionyl-2-4-dinitrobenzene [cytosol] → acetylcholine [cytosol] + HCO3- [extracellular] + S-glutathionyl-2-4-dinitrobenzene [extracellular]
   Genes: SLC7A9 or SLCO1A2 or SLCO1B3
   Evidence: PMID 14579113 Closed in the default model.

341. MAR07681
   3 acetylcholine [cytosol] + 2 ATP [cytosol] + 2 H2O [cytosol] → 3 acetylcholine [extracellular] + 2 ADP [cytosol] + 2 H+ [cytosol] + 2 Pi [cytosol]
   Genes: SLC18A3 Closed in the default model.

342. MAR01906
   acetylcholine [extracellular] + HCO3- [cytosol] + S-glutathionyl-ethacrynic acid [cytosol] → acetylcholine [cytosol] + HCO3- [extracellular] + S-glutathionyl-ethacrynic acid [extracellular]
   Genes: SLC7A9 or SLCO1A2 or SLCO1B3
   Evidence: PMID 14579113 Closed in the default model.

343. MAR08363
   acetylcholine [cytosol] → acetylcholine [nucleus] Closed in the default model.

344. Acetylcholine Secretion via Secretory Vesicle (ATP Driven) (MAR00058)
   acetylcholine [cytosol] + ATP [cytosol] + H2O [cytosol] → acetylcholine [extracellular] + ADP [cytosol] + H+ [cytosol] + Pi [cytosol]
   Genes: SLC18A3
   Evidence: PMID 12827358, 15383652 Closed in the default model.

345. MAR06216
   acetylcholine [extracellular] + GSH [cytosol] + HCO3- [cytosol] → acetylcholine [cytosol] + GSH [extracellular] + HCO3- [extracellular]
   Genes: SLCO1A2 and SLCO1B3
   Evidence: PMID 14579113 Closed in the default model.

346. MAR01907
   dopamine [extracellular] + glutathionyl-leukotriene C4 [cytosol] + HCO3- [cytosol] → dopamine [cytosol] + glutathionyl-leukotriene C4 [extracellular] + HCO3- [extracellular]
   Genes: SLC7A9 or SLCO1A2 or SLCO1B3
   Evidence: PMID 14579113 Closed in the default model.

347. MAR06732
   dopamine [cytosol] → dopamine [extracellular]
   Genes: SLC22A2 or SLC22A3 or SLC29A4 or SLC22A1
   Evidence: PMID 12883891 Closed in the default model.

348. MAR01908
   dopamine [extracellular] + HCO3- [cytosol] + S-glutathionyl-2-4-dinitrobenzene [cytosol] → dopamine [cytosol] + HCO3- [extracellular] + S-glutathionyl-2-4-dinitrobenzene [extracellular]
   Genes: SLC7A9 or SLCO1A2 or SLCO1B3
   Evidence: PMID 14579113 Closed in the default model.

349. MAR07636
   2 ATP [cytosol] + 3 dopamine [cytosol] + 2 H2O [cytosol] → 2 ADP [cytosol] + 3 dopamine [extracellular] + 2 H+ [cytosol] + 2 Pi [cytosol]
   Genes: SLC18A1 or SLC18A2 Closed in the default model.

350. MAR01909
   dopamine [extracellular] + HCO3- [cytosol] + S-glutathionyl-ethacrynic acid [cytosol] → dopamine [cytosol] + HCO3- [extracellular] + S-glutathionyl-ethacrynic acid [extracellular]
   Genes: SLC7A9 or SLCO1A2 or SLCO1B3
   Evidence: PMID 14579113 Closed in the default model.

351. Secretion of Dopamine via Secretory Vesicle (ATP Driven) (MAR00334), EC 2.1.1.6
   ATP [cytosol] + dopamine [cytosol] + H2O [cytosol] → ADP [cytosol] + dopamine [extracellular] + H+ [cytosol] + Pi [cytosol]
   Genes: SLC18A1 or SLC18A2
   Evidence: PMID 12827358, 15383652 Closed in the default model.

352. MAR06217
   dopamine [extracellular] + GSH [cytosol] + HCO3- [cytosol] → dopamine [cytosol] + GSH [extracellular] + HCO3- [extracellular]
   Genes: SLCO1A2 and SLCO1B3
   Evidence: PMID 14579113 Closed in the default model.

353. Dopa Transport by Ent4 (MAR09878)
   dopamine [extracellular] + H+ [extracellular] ⇌ dopamine [cytosol] + H+ [cytosol]
   Genes: SLC29A4

354. MAR06733
   dopamine [extracellular] + 2 Na+ [extracellular] → dopamine [cytosol] + 2 Na+ [cytosol]
   Genes: SLC6A2 or SLC6A3 Closed in the default model.

355. MAR09614
   dopamine [extracellular] + Na+ [extracellular] → dopamine [cytosol] + Na+ [cytosol]
   Genes: SLC6A3 Closed in the default model.

356. MAR04433
   glutathionyl-leukotriene C4 [cytosol] + HCO3- [cytosol] + histamine [extracellular] → glutathionyl-leukotriene C4 [extracellular] + HCO3- [extracellular] + histamine [cytosol]
   Genes: SLCO1A2 and SLCO1B3
   Evidence: PMID 14579113 Closed in the default model.

357. MAR04999
   histamine [cytosol] → histamine [extracellular]
   Genes: SLC22A2 or SLC22A3 or SLC22A1
   Evidence: PMID 12883891 Closed in the default model.

358. MAR04434
   HCO3- [cytosol] + histamine [extracellular] + S-glutathionyl-2-4-dinitrobenzene [cytosol] → HCO3- [extracellular] + histamine [cytosol] + S-glutathionyl-2-4-dinitrobenzene [extracellular]
   Genes: SLCO1A2 and SLCO1B3
   Evidence: PMID 14579113 Closed in the default model.

359. MAR07633
   2 ATP [cytosol] + 2 H2O [cytosol] + 3 histamine [cytosol] → 2 ADP [cytosol] + 2 H+ [cytosol] + 3 histamine [extracellular] + 2 Pi [cytosol]
   Genes: SLC18A1 or SLC18A2

360. MAR04435
   HCO3- [cytosol] + histamine [extracellular] + S-glutathionyl-ethacrynic acid [cytosol] → HCO3- [extracellular] + histamine [cytosol] + S-glutathionyl-ethacrynic acid [extracellular]
   Genes: SLCO1A2 and SLCO1B3
   Evidence: PMID 14579113 Closed in the default model.

361. Histamine Secretion via Secretory Vesicle (ATP Driven) (MAR01442), EC 2.7.1.1
   ATP [cytosol] + H2O [cytosol] + histamine [cytosol] → ADP [cytosol] + H+ [cytosol] + histamine [extracellular] + Pi [cytosol]
   Genes: SLC18A1 or SLC18A2
   Evidence: PMID 12827358, 15383652 Closed in the default model.

362. MAR04436
   GSH [cytosol] + HCO3- [cytosol] + histamine [extracellular] → GSH [extracellular] + HCO3- [extracellular] + histamine [cytosol]
   Genes: SLCO1A2 and SLCO1B3
   Evidence: PMID 14579113 Closed in the default model.

363. S-Adenosyl-L-Methionine:Histamine N-Tele-Methyltransferase, Extracellular (MAR11777)
   histamine + SAM → H+ + SAH + N-methylhistamine  (extracellular)
   Genes: HNMT
   Evidence: PMID 12358773

364. MAR05432
   HCO3- [cytosol] + Na+ [cytosol] → HCO3- [extracellular] + Na+ [extracellular]
   Genes: SLC4A7

365. MAR05448
   HCO3- [cytosol] + 2 Na+ [cytosol] → HCO3- [extracellular] + 2 Na+ [extracellular]
   Genes: SLC4A4 or SLC4A5
   Evidence: PMID 14722772 Closed in the default model.

366. MAR06060
   GSH [cytosol] + HCO3- [cytosol] + lithocholate [extracellular] → GSH [extracellular] + HCO3- [extracellular] + lithocholate [cytosol]
   Genes: SLCO1A2 and SLCO1B3
   Evidence: PMID 11076394, 11076396, 14579113 Closed in the default model.

367. Transport of Lithocholate, Active Transport (MAR10010), EC 6.3.2.11
   ATP [cytosol] + H2O [cytosol] + lithocholate [cytosol] → ADP [cytosol] + H+ [cytosol] + lithocholate [extracellular] + Pi [cytosol]
   Genes: ABCB11 or ABCC3 or ABCC11
   Evidence: PMID 19498215 Closed in the default model.

368. MAR06069
   HCO3- [cytosol] + lithocholate [extracellular] + S-glutathionyl-2-4-dinitrobenzene [cytosol] → HCO3- [extracellular] + lithocholate [cytosol] + S-glutathionyl-2-4-dinitrobenzene [extracellular]
   Genes: SLCO1A2 and SLCO1B3
   Evidence: PMID 11076394, 11076396, 14579113 Closed in the default model.

369. Transport of Lithocholate, Sodium Symport (MAR10011)
   lithocholate [cytosol] + Na+ [cytosol] ⇌ lithocholate [extracellular] + Na+ [extracellular]
   Genes: SLC10A1
   Evidence: PMID 19498215

370. MAR06070
   HCO3- [cytosol] + lithocholate [extracellular] + S-glutathionyl-ethacrynic acid [cytosol] → HCO3- [extracellular] + lithocholate [cytosol] + S-glutathionyl-ethacrynic acid [extracellular]
   Genes: SLCO1A2 and SLCO1B3
   Evidence: PMID 11076394, 11076396, 14579113 Closed in the default model.

371. MAR06067
   GSH [cytosol] + HCO3- [cytosol] + sulfotaurolithocholate [extracellular] → GSH [extracellular] + HCO3- [extracellular] + sulfotaurolithocholate [cytosol]
   Genes: SLCO1A2 and SLCO1B3
   Evidence: PMID 11076394, 11076396, 14579113 Closed in the default model.

372. MAR06392
   ATP [cytosol] + H2O [cytosol] + sulfotaurolithocholate [cytosol] → ADP [cytosol] + H+ [cytosol] + Pi [cytosol] + sulfotaurolithocholate [extracellular]
   Genes: ABCC1
   Evidence: PMID 17404808 Closed in the default model.

373. MAR06090
   HCO3- [cytosol] + S-glutathionyl-2-4-dinitrobenzene [cytosol] + sulfotaurolithocholate [extracellular] → HCO3- [extracellular] + S-glutathionyl-2-4-dinitrobenzene [extracellular] + sulfotaurolithocholate [cytosol]
   Genes: SLCO1A2 and SLCO1B3
   Evidence: PMID 11076394, 11076396, 14579113 Closed in the default model.

374. MAR09621
   Na+ [extracellular] + sulfotaurolithocholate [extracellular] → Na+ [cytosol] + sulfotaurolithocholate [cytosol]
   Genes: SLC10A6 Closed in the default model.

375. MAR06071
   glutathionyl-leukotriene C4 [cytosol] + HCO3- [cytosol] + taurolithocholate [extracellular] → glutathionyl-leukotriene C4 [extracellular] + HCO3- [extracellular] + taurolithocholate [cytosol]
   Genes: SLCO1A2 and SLCO1B3
   Evidence: PMID 11076394, 11076396, 14579113 Closed in the default model.

376. Transprot of Taurolithocholate, Peroxisomal (MAR11365)
   taurolithocholate [cytosol] → taurolithocholate [peroxisome] Closed in the default model.

377. MAR06072
   HCO3- [cytosol] + S-glutathionyl-2-4-dinitrobenzene [cytosol] + taurolithocholate [extracellular] → HCO3- [extracellular] + S-glutathionyl-2-4-dinitrobenzene [extracellular] + taurolithocholate [cytosol]
   Genes: SLCO1A2 and SLCO1B3
   Evidence: PMID 11076394, 11076396, 14579113 Closed in the default model.

378. MAR06073
   HCO3- [cytosol] + S-glutathionyl-ethacrynic acid [cytosol] + taurolithocholate [extracellular] → HCO3- [extracellular] + S-glutathionyl-ethacrynic acid [extracellular] + taurolithocholate [cytosol]
   Genes: SLCO1A2 and SLCO1B3
   Evidence: PMID 11076394, 11076396, 14579113 Closed in the default model.

379. MAR06074
   glutathionyl-leukotriene C4 [cytosol] + glycolithocholate [extracellular] + HCO3- [cytosol] → glutathionyl-leukotriene C4 [extracellular] + glycolithocholate [cytosol] + HCO3- [extracellular]
   Genes: SLCO1A2 and SLCO1B3
   Evidence: PMID 11076394, 11076396, 14579113 Closed in the default model.

380. MAR06075
   glycolithocholate [extracellular] + HCO3- [cytosol] + S-glutathionyl-2-4-dinitrobenzene [cytosol] → glycolithocholate [cytosol] + HCO3- [extracellular] + S-glutathionyl-2-4-dinitrobenzene [extracellular]
   Genes: SLCO1A2 and SLCO1B3
   Evidence: PMID 11076394, 11076396, 14579113 Closed in the default model.

381. MAR06076
   glycolithocholate [extracellular] + HCO3- [cytosol] + S-glutathionyl-ethacrynic acid [cytosol] → glycolithocholate [cytosol] + HCO3- [extracellular] + S-glutathionyl-ethacrynic acid [extracellular]
   Genes: SLCO1A2 and SLCO1B3
   Evidence: PMID 11076394, 11076396, 14579113 Closed in the default model.

382. MAR06080
   glutathionyl-leukotriene C4 [cytosol] + HCO3- [cytosol] + tauroursodeoxycholate [extracellular] → glutathionyl-leukotriene C4 [extracellular] + HCO3- [extracellular] + tauroursodeoxycholate [cytosol]
   Genes: SLCO1A2 and SLCO1B3
   Evidence: PMID 11076394, 11076396, 14579113 Closed in the default model.

383. MAR06081
   HCO3- [cytosol] + S-glutathionyl-2-4-dinitrobenzene [cytosol] + tauroursodeoxycholate [extracellular] → HCO3- [extracellular] + S-glutathionyl-2-4-dinitrobenzene [extracellular] + tauroursodeoxycholate [cytosol]
   Genes: SLCO1A2 and SLCO1B3
   Evidence: PMID 11076394, 11076396, 14579113 Closed in the default model.

384. MAR06082
   HCO3- [cytosol] + S-glutathionyl-ethacrynic acid [cytosol] + tauroursodeoxycholate [extracellular] → HCO3- [extracellular] + S-glutathionyl-ethacrynic acid [extracellular] + tauroursodeoxycholate [cytosol]
   Genes: SLCO1A2 and SLCO1B3
   Evidence: PMID 11076394, 11076396, 14579113 Closed in the default model.

385. MAR06083
   glutathionyl-leukotriene C4 [cytosol] + glycoursodeoxycholate [extracellular] + HCO3- [cytosol] → glutathionyl-leukotriene C4 [extracellular] + glycoursodeoxycholate [cytosol] + HCO3- [extracellular]
   Genes: SLCO1A2 and SLCO1B3
   Evidence: PMID 11076394, 11076396, 14579113 Closed in the default model.

386. MAR06084
   glycoursodeoxycholate [extracellular] + HCO3- [cytosol] + S-glutathionyl-2-4-dinitrobenzene [cytosol] → glycoursodeoxycholate [cytosol] + HCO3- [extracellular] + S-glutathionyl-2-4-dinitrobenzene [extracellular]
   Genes: SLCO1A2 and SLCO1B3
   Evidence: PMID 11076394, 11076396, 14579113 Closed in the default model.

387. MAR06085
   glycoursodeoxycholate [extracellular] + HCO3- [cytosol] + S-glutathionyl-ethacrynic acid [cytosol] → glycoursodeoxycholate [cytosol] + HCO3- [extracellular] + S-glutathionyl-ethacrynic acid [extracellular]
   Genes: SLCO1A2 and SLCO1B3
   Evidence: PMID 11076394, 11076396, 14579113 Closed in the default model.

388. MAR06086
   glutathionyl-leukotriene C4 [cytosol] + HCO3- [cytosol] + sulfoglycolithocholate [extracellular] → glutathionyl-leukotriene C4 [extracellular] + HCO3- [extracellular] + sulfoglycolithocholate [cytosol]
   Genes: SLCO1A2 and SLCO1B3
   Evidence: PMID 11076394, 11076396, 14579113 Closed in the default model.

389. MAR06087
   HCO3- [cytosol] + S-glutathionyl-2-4-dinitrobenzene [cytosol] + sulfoglycolithocholate [extracellular] → HCO3- [extracellular] + S-glutathionyl-2-4-dinitrobenzene [extracellular] + sulfoglycolithocholate [cytosol]
   Genes: SLCO1A2 and SLCO1B3
   Evidence: PMID 11076394, 11076396, 14579113 Closed in the default model.

390. MAR06088
   HCO3- [cytosol] + S-glutathionyl-ethacrynic acid [cytosol] + sulfoglycolithocholate [extracellular] → HCO3- [extracellular] + S-glutathionyl-ethacrynic acid [extracellular] + sulfoglycolithocholate [cytosol]
   Genes: SLCO1A2 and SLCO1B3
   Evidence: PMID 11076394, 11076396, 14579113 Closed in the default model.

391. MAR06095
   bilirubin [extracellular] + GSH [cytosol] + HCO3- [cytosol] → bilirubin [cytosol] + GSH [extracellular] + HCO3- [extracellular]
   Genes: SLCO1A2 and SLCO1B3
   Evidence: PMID 11076394, 11076396, 14579113 Closed in the default model.

392. MAR06096
   HCO3- [cytosol] + thyroxine [extracellular] → HCO3- [extracellular] + thyroxine [cytosol]
   Genes: SLCO1A2 or SLCO4A1 or SLCO1B1 or SLCO1C1 Closed in the default model.

393. MAR06055
   thyroxine [cytosol] → thyroxine [extracellular]
   Genes: SLCO4A1 or SLCO1B1 or SLCO1C1 or SLC16A2 or SLCO3A1
   Evidence: PMID 12883891, 12856180, 11023036, 1554704, 18021224, 4553030, 793184, 8725559, 8781017, 12739169 Closed in the default model.

394. MAR06111
   glutathionyl-leukotriene C4 [cytosol] + HCO3- [cytosol] + thyroxine [extracellular] → glutathionyl-leukotriene C4 [extracellular] + HCO3- [extracellular] + thyroxine [cytosol]
   Genes: SLCO1A2 and SLCO1B3
   Evidence: PMID 14579113, 11076396 Closed in the default model.

395. MAR06112
   HCO3- [cytosol] + S-glutathionyl-2-4-dinitrobenzene [cytosol] + thyroxine [extracellular] → HCO3- [extracellular] + S-glutathionyl-2-4-dinitrobenzene [extracellular] + thyroxine [cytosol]
   Genes: SLCO1A2 and SLCO1B3
   Evidence: PMID 14579113, 11076396 Closed in the default model.

396. MAR06113
   HCO3- [cytosol] + S-glutathionyl-ethacrynic acid [cytosol] + thyroxine [extracellular] → HCO3- [extracellular] + S-glutathionyl-ethacrynic acid [extracellular] + thyroxine [cytosol]
   Genes: SLCO1A2 and SLCO1B3
   Evidence: PMID 14579113, 11076396 Closed in the default model.

397. MAR06098
   HCO3- [cytosol] + triiodothyronine [extracellular] → HCO3- [extracellular] + triiodothyronine [cytosol]
   Genes: SLCO1A2 or SLCO4A1 or SLCO1B3 or SLCO1B1 or SLCO1C1 Closed in the default model.

398. MAR06056
   triiodothyronine [cytosol] ⇌ triiodothyronine [extracellular]
   Genes: SLC16A2
   Evidence: PMID 12883891, 12856180, 11023036, 1554704, 18021224, 4553030, 793184, 8725559, 8781017, 12739169

399. MAR06099
   GSH [cytosol] + HCO3- [cytosol] + triiodothyronine [extracellular] → GSH [extracellular] + HCO3- [extracellular] + triiodothyronine [cytosol]
   Genes: SLCO1A2 and SLCO1B3
   Evidence: PMID 11076394, 11076396, 14579113 Closed in the default model.

400. MAR06797
   triiodothyronine [cytosol] ⇌ triiodothyronine [endoplasmic reticulum]

401. MAR06114
   glutathionyl-leukotriene C4 [cytosol] + HCO3- [cytosol] + triiodothyronine [extracellular] → glutathionyl-leukotriene C4 [extracellular] + HCO3- [extracellular] + triiodothyronine [cytosol]
   Genes: SLCO1A2 and SLCO1B3
   Evidence: PMID 14579113, 11076396 Closed in the default model.

402. MAR06115
   HCO3- [cytosol] + S-glutathionyl-2-4-dinitrobenzene [cytosol] + triiodothyronine [extracellular] → HCO3- [extracellular] + S-glutathionyl-2-4-dinitrobenzene [extracellular] + triiodothyronine [cytosol]
   Genes: SLCO1A2 and SLCO1B3
   Evidence: PMID 14579113, 11076396 Closed in the default model.

403. MAR06116
   HCO3- [cytosol] + S-glutathionyl-ethacrynic acid [cytosol] + triiodothyronine [extracellular] → HCO3- [extracellular] + S-glutathionyl-ethacrynic acid [extracellular] + triiodothyronine [cytosol]
   Genes: SLCO1A2 and SLCO1B3
   Evidence: PMID 14579113, 11076396 Closed in the default model.

404. MAR06100
   GSH [cytosol] + HCO3- [cytosol] + reverse triiodthyronine [extracellular] → GSH [extracellular] + HCO3- [extracellular] + reverse triiodthyronine [cytosol]
   Genes: SLCO1A2 and SLCO1B3
   Evidence: PMID 11076394, 11076396, 14579113 Closed in the default model.

405. MAR06257
   reverse triiodthyronine [cytosol] → reverse triiodthyronine [extracellular]
   Genes: SLCO4A1 or SLCO1B1 or SLCO1C1
   Evidence: PMID 12883891, 12856180, 11023036, 1554704, 18021224, 4553030, 793184, 8725559, 8781017, 12739169 Closed in the default model.

406. MAR06117
   glutathionyl-leukotriene C4 [cytosol] + HCO3- [cytosol] + reverse triiodthyronine [extracellular] → glutathionyl-leukotriene C4 [extracellular] + HCO3- [extracellular] + reverse triiodthyronine [cytosol]
   Genes: SLCO1A2 and SLCO1B3
   Evidence: PMID 14579113, 11076396 Closed in the default model.

407. MAR06118
   HCO3- [cytosol] + reverse triiodthyronine [extracellular] + S-glutathionyl-2-4-dinitrobenzene [cytosol] → HCO3- [extracellular] + reverse triiodthyronine [cytosol] + S-glutathionyl-2-4-dinitrobenzene [extracellular]
   Genes: SLCO1A2 and SLCO1B3
   Evidence: PMID 14579113, 11076396 Closed in the default model.

408. MAR06119
   HCO3- [cytosol] + reverse triiodthyronine [extracellular] + S-glutathionyl-ethacrynic acid [cytosol] → HCO3- [extracellular] + reverse triiodthyronine [cytosol] + S-glutathionyl-ethacrynic acid [extracellular]
   Genes: SLCO1A2 and SLCO1B3
   Evidence: PMID 14579113, 11076396 Closed in the default model.

409. MAR06101
   HCO3- [cytosol] + prostaglandin E2 [extracellular] → HCO3- [extracellular] + prostaglandin E2 [cytosol]
   Genes: SLCO1A2 or SLCO4A1 or SLCO2A1 or SLCO3A1 Closed in the default model.

410. MAR08935
   ATP [cytosol] + H2O [cytosol] + prostaglandin E2 [cytosol] → ADP [cytosol] + H+ [cytosol] + Pi [cytosol] + prostaglandin E2 [extracellular]
   Genes: ABCC4

411. MAR06102
   GSH [cytosol] + HCO3- [cytosol] + prostaglandin E2 [extracellular] → GSH [extracellular] + HCO3- [extracellular] + prostaglandin E2 [cytosol]
   Genes: SLCO1A2 and SLCO1B3
   Evidence: PMID 11076394, 11076396, 14579113 Closed in the default model.

412. Transport of Prostaglandin E2, Endoplasmatic Reticulum (MAR11366), EC 6.2.1.2
   prostaglandin E2 [endoplasmic reticulum] ⇌ prostaglandin E2 [cytosol]

413. MAR06120
   glutathionyl-leukotriene C4 [cytosol] + HCO3- [cytosol] + prostaglandin E2 [extracellular] → glutathionyl-leukotriene C4 [extracellular] + HCO3- [extracellular] + prostaglandin E2 [cytosol]
   Genes: SLCO1A2 and SLCO1B3
   Evidence: PMID 14579113, 11076396 Closed in the default model.

414. MAR06121
   HCO3- [cytosol] + prostaglandin E2 [extracellular] + S-glutathionyl-2-4-dinitrobenzene [cytosol] → HCO3- [extracellular] + prostaglandin E2 [cytosol] + S-glutathionyl-2-4-dinitrobenzene [extracellular]
   Genes: SLCO1A2 and SLCO1B3
   Evidence: PMID 14579113, 11076396 Closed in the default model.

415. MAR06122
   HCO3- [cytosol] + prostaglandin E2 [extracellular] + S-glutathionyl-ethacrynic acid [cytosol] → HCO3- [extracellular] + prostaglandin E2 [cytosol] + S-glutathionyl-ethacrynic acid [extracellular]
   Genes: SLCO1A2 and SLCO1B3
   Evidence: PMID 14579113, 11076396 Closed in the default model.

416. MAR06246
   prostaglandin E2 [extracellular] → prostaglandin E2 [cytosol]
   Genes: SLC22A2 or SLC22A3 or SLCO2A1 or SLC22A1 or SLCO3A1
   Evidence: PMID 12883891, 12856180, 11023036, 1554704, 18021224, 4553030, 793184, 8725559, 8781017, 12739169 Closed in the default model.

417. MAR06103
   GSH [cytosol] + HCO3- [cytosol] + leukotriene C4 [extracellular] → GSH [extracellular] + HCO3- [extracellular] + leukotriene C4 [cytosol]
   Genes: SLCO1B1
   Evidence: PMID 11076394, 11076396, 14579113 Closed in the default model.

418. MAR01082
   leukotriene C4 [cytosol] → leukotriene C4 [extracellular]
   Genes: ABCC1
   Evidence: PMID 2753893, 10064732 Closed in the default model.

419. MAR06127
   HCO3- [cytosol] + leukotriene C4 [extracellular] + S-glutathionyl-2-4-dinitrobenzene [cytosol] → HCO3- [extracellular] + leukotriene C4 [cytosol] + S-glutathionyl-2-4-dinitrobenzene [extracellular]
   Genes: SLCO1B1
   Evidence: PMID 14579113, 11076396 Closed in the default model.

420. MAR06128
   HCO3- [cytosol] + leukotriene C4 [extracellular] + S-glutathionyl-ethacrynic acid [cytosol] → HCO3- [extracellular] + leukotriene C4 [cytosol] + S-glutathionyl-ethacrynic acid [extracellular]
   Genes: SLCO1B1
   Evidence: PMID 14579113, 11076396 Closed in the default model.

421. MAR08551
   HCO3- [cytosol] + leukotriene C4 [extracellular] → HCO3- [extracellular] + leukotriene C4 [cytosol]
   Genes: SLCO1B3 or SLCO1B1 Closed in the default model.

422. Leukotriene Transport by ABCa8 (MAR09893)
   ATP [cytosol] + H2O [cytosol] + leukotriene C4 [extracellular] → ADP [cytosol] + H+ [cytosol] + leukotriene C4 [cytosol] + Pi [cytosol]
   Genes: ABCA8

423. MAR06107
   bilirubin-monoglucuronoside [extracellular] + GSH [cytosol] + HCO3- [cytosol] → bilirubin-monoglucuronoside [cytosol] + GSH [extracellular] + HCO3- [extracellular]
   Genes: SLCO1B1
   Evidence: PMID 11076394, 11076396, 14579113 Closed in the default model.

424. MAR06258
   bilirubin-monoglucuronoside [cytosol] → bilirubin-monoglucuronoside [extracellular]
   Genes: SLC22A10
   Evidence: PMID 12883891, 12856180, 11023036, 1554704, 18021224, 4553030, 793184, 8725559, 8781017, 12739169 Closed in the default model.

425. MAR06160
   bilirubin-monoglucuronoside [extracellular] + glutathionyl-leukotriene C4 [cytosol] + HCO3- [cytosol] → bilirubin-monoglucuronoside [cytosol] + glutathionyl-leukotriene C4 [extracellular] + HCO3- [extracellular]
   Genes: SLCO1B1
   Evidence: PMID 14579113, 11076396 Closed in the default model.

426. MAR08633
   ATP [cytosol] + bilirubin-monoglucuronoside [cytosol] + H2O [cytosol] → ADP [cytosol] + bilirubin-monoglucuronoside [extracellular] + H+ [cytosol] + Pi [cytosol]
   Genes: ABCC1 Closed in the default model.

427. MAR06161
   bilirubin-monoglucuronoside [extracellular] + HCO3- [cytosol] + S-glutathionyl-2-4-dinitrobenzene [cytosol] → bilirubin-monoglucuronoside [cytosol] + HCO3- [extracellular] + S-glutathionyl-2-4-dinitrobenzene [extracellular]
   Genes: SLCO1B1
   Evidence: PMID 14579113, 11076396 Closed in the default model.

428. Glucuronidated Compound Transport (MAR00090)
   bilirubin-monoglucuronoside [cytosol] → bilirubin-monoglucuronoside [endoplasmic reticulum] Closed in the default model.

429. MAR01897
   ATP [endoplasmic reticulum] + bilirubin-monoglucuronoside [endoplasmic reticulum] + H2O [endoplasmic reticulum] → ADP [endoplasmic reticulum] + bilirubin-monoglucuronoside [extracellular] + H+ [endoplasmic reticulum] + Pi [endoplasmic reticulum]
   Genes: ABCC2 or ABCC1
   Evidence: PMID 16983557, 16847695 Closed in the default model.

430. MAR06162
   bilirubin-monoglucuronoside [extracellular] + HCO3- [cytosol] + S-glutathionyl-ethacrynic acid [cytosol] → bilirubin-monoglucuronoside [cytosol] + HCO3- [extracellular] + S-glutathionyl-ethacrynic acid [extracellular]
   Genes: SLCO1B1
   Evidence: PMID 14579113, 11076396 Closed in the default model.

431. MAR08632
   bilirubin-monoglucuronoside [extracellular] + HCO3- [cytosol] → bilirubin-monoglucuronoside [cytosol] + HCO3- [extracellular]
   Genes: SLCO1B3 or SLCO1B1 Closed in the default model.

432. MAR06109
   bilirubin [extracellular] + HCO3- [cytosol] + S-glutathionyl-2-4-dinitrobenzene [cytosol] → bilirubin [cytosol] + HCO3- [extracellular] + S-glutathionyl-2-4-dinitrobenzene [extracellular]
   Genes: SLCO1A2 and SLCO1B3
   Evidence: PMID 14579113, 11076396 Closed in the default model.

433. MAR06110
   bilirubin [extracellular] + HCO3- [cytosol] + S-glutathionyl-ethacrynic acid [cytosol] → bilirubin [cytosol] + HCO3- [extracellular] + S-glutathionyl-ethacrynic acid [extracellular]
   Genes: SLCO1A2 and SLCO1B3
   Evidence: PMID 14579113, 11076396 Closed in the default model.

434. MAR06241
   noradrenaline [cytosol] → noradrenaline [extracellular]
   Genes: SLC22A2 or SLC22A3 or SLC29A4 or SLC22A1
   Evidence: PMID 12883891 Closed in the default model.

435. MAR06242
   2 Na+ [extracellular] + noradrenaline [extracellular] → 2 Na+ [cytosol] + noradrenaline [cytosol]
   Genes: SLC6A2 or SLC6A3 Closed in the default model.

436. MAR07637
   2 ATP [cytosol] + 2 H2O [cytosol] + 3 noradrenaline [cytosol] → 2 ADP [cytosol] + 2 H+ [cytosol] + 3 noradrenaline [extracellular] + 2 Pi [cytosol]
   Genes: SLC18A1 or SLC18A2 Closed in the default model.

437. MAR09615
   Na+ [extracellular] + noradrenaline [extracellular] → Na+ [cytosol] + noradrenaline [cytosol]
   Genes: SLC6A2 or SLC6A3 Closed in the default model.

438. Secretion of Noradrenaline  via Secretory Vesicle (ATP Driven) (MAR01555), EC 2.7.7.18
   ATP [cytosol] + H2O [cytosol] + noradrenaline [cytosol] → ADP [cytosol] + H+ [cytosol] + noradrenaline [extracellular] + Pi [cytosol]
   Genes: SLC18A1 or SLC18A2
   Evidence: PMID 12827358, 15383652 Closed in the default model.

439. Resistance-Nodulation-Cell Division (Rnd) Tcdb:2.A.60.1.5 (MAR02400)
   HCO3- [cytosol] + S-glutathionyl-ethacrynic acid [cytosol] + 10-HETE [extracellular] → 10-HETE [cytosol] + HCO3- [extracellular] + S-glutathionyl-ethacrynic acid [extracellular]
   Genes: SLCO1B1
   Evidence: PMID 11076396, 14579113 Closed in the default model.

440. Organic Anion Transporter 5 Utilized Transport (MAR02404)
   10-HETE [extracellular] → 10-HETE [cytosol]
   Genes: SLC22A10
   Evidence: PMID 11023036, 12739169, 12856180, 12883891, 1554704, 18021224, 4553030, 793184, 8725559, 8781017 Closed in the default model.

441. MAR06274
   prostaglandin I2 [cytosol] ⇌ prostaglandin I2 [extracellular]
   Genes: SLC22A10
   Evidence: PMID 12883891, 12856180, 11023036, 1554704, 18021224, 4553030, 793184, 8725559, 8781017, 12739169

442. MAR06211
   glutathionyl-leukotriene C4 [cytosol] + HCO3- [cytosol] + prostaglandin I2 [extracellular] → glutathionyl-leukotriene C4 [extracellular] + HCO3- [extracellular] + prostaglandin I2 [cytosol]
   Genes: SLCO1B1
   Evidence: PMID 14579113, 11076396 Closed in the default model.

443. MAR01309
   prostaglandin I2 [cytosol] → prostaglandin I2 [endoplasmic reticulum] Closed in the default model.

444. Formation of Prostaglandin I2 (MAR10395)
   prostaglandin I2 → 15-Keto-Prostaglandin F2A  (cytosol)
   Evidence: PMID 21962087 Closed in the default model.

445. Transport of 15-Keto-Prostaglandin F2A, Lactate Antiport (MAR09964), EC 3.1.1.4
   L-lactate [extracellular] + 15-Keto-Prostaglandin F2A [cytosol] ⇌ L-lactate [cytosol] + 15-Keto-Prostaglandin F2A [extracellular]
   Evidence: PMID 11997326

446. MAR06018
   L-lactate [cytosol] + pyruvate [extracellular] → L-lactate [extracellular] + pyruvate [cytosol]
   Genes: SLC16A8 or SLC16A6 or SLC16A7 or SLC16A3 or SLC16A1 or SLC16A4 or SLC16A5
   Evidence: PMID 12739169 Closed in the default model.

447. MAR05998
   H+ [extracellular] + L-lactate [extracellular] → H+ [cytosol] + L-lactate [cytosol]
   Genes: SLC16A8 or SLC16A6 or SLC16A7 or SLC16A3 or SLC16A1 or SLC16A4 or SLC16A5
   Evidence: PMID 12739169, 18305372 Closed in the default model.

448. MAR06038
   formate [extracellular] + L-lactate [cytosol] → formate [cytosol] + L-lactate [extracellular]
   Genes: SLC16A8 or SLC16A6 or SLC16A7 or SLC16A3 or SLC16A1 or SLC16A4 or SLC16A5
   Evidence: PMID 12739169 Closed in the default model.

449. MAR06037
   formate [cytosol] + propanoate [extracellular] → formate [extracellular] + propanoate [cytosol]
   Genes: SLC16A8 or SLC16A6 or SLC16A7 or SLC16A3 or SLC16A1 or SLC16A4 or SLC16A5
   Evidence: PMID 12739169 Closed in the default model.

450. MAR06009
   2-hydroxybutyrate [cytosol] + formate [extracellular] → 2-hydroxybutyrate [extracellular] + formate [cytosol]
   Genes: SLC16A8 or SLC16A6 or SLC16A7 or SLC16A3 or SLC16A1 or SLC16A4 or SLC16A5
   Evidence: PMID 12739169 Closed in the default model.

451. MAR06040
   formate [cytosol] + retinoate [extracellular] → formate [extracellular] + retinoate [cytosol]
   Genes: SLC16A8 or SLC16A6 or SLC16A7 or SLC16A3 or SLC16A1 or SLC16A4 or SLC16A5
   Evidence: PMID 12739169 Closed in the default model.